L-arginine biosynthesis III (via N-acetyl-L-citrulline) in an organism or community that the file does not name
Subsystem of Oscillatoria-nigro-viridis (paromita98/RECONSTRUCTION-OF-GENOME-SCALE-METABOLIC-MODEL), a genome-scale metabolic model of an organism or community that the file does not name. It holds 11 reactions and 7 genes.

1. hydrogen-carbonate:L-glutamine amido-ligase (ADP-forming, carbamate-phosphorylating), EC 6.3.5.5, 2.7.2.9
   H2O + 2 ATP + L-Glutamine + H2CO3 => Phosphate + 2 H+ + 2 ADP + L-Glutamate + Carbamoylphosphate  (cytosol)
   Genes: NC_019729_1_1273308_1276613 and NC_019729_1_3438880_3437783

2. Acetyl-CoA:L-glutamate N-acetyltransferase, EC 2.3.1.1
   L-Glutamate + Acetyl-CoA => H+ + CoA + N-Acetyl-L-glutamate  (cytosol)
   Genes: NC_019729_1_2784477_2785703

3. ATP:N-acetyl-L-glutamate 5-phosphotransferase, EC 2.7.2.8
   ATP + N-Acetyl-L-glutamate <=> ADP + n-acetylglutamyl-phosphate  (cytosol)
   Genes: NC_019729_1_205906_205049

4. N-acetyl-L-glutamate-5-semialdehyde:NADP+ 5-oxidoreductase (phosphrylating), EC 1.2.1.38
   Phosphate + NADP + 2-Acetamido-5-oxopentanoate <=> H+ + NADPH + n-acetylglutamyl-phosphate  (cytosol)
   Genes: NC_019729_1_5668965_5667934

5. N2-Acetyl-L-ornithine:2-oxoglutarate aminotransferase, EC 2.6.1.11, 2.6.1.69
   2-Oxoglutarate + N-Acetylornithine <=> L-Glutamate + 2-Acetamido-5-oxopentanoate  (cytosol)

6. carbamoyl-phosphate:N2-acetyl-L-ornithine carbamoyltransferase, EC 2.1.3.9
   Carbamoylphosphate + N-Acetylornithine => Phosphate + H+ + N-Acetyl-L-citrulline  (cytosol)

7. N-acetyl-L-citrulline amidohydrolase, EC 3.5.1.16
   H2O + N-Acetyl-L-citrulline <=> Acetate + Citrulline  (cytosol)

8. N2-Acetyl-L-ornithine amidohydrolase, EC 3.5.1.16
   H2O + N-Acetylornithine <=> Acetate + Ornithine  (cytosol)

9. L-Citrulline:L-aspartate ligase (AMP-forming), EC 6.3.4.5
   ATP + L-Aspartate + Citrulline => PPi + 2 H+ + AMP + L-Argininosuccinate  (cytosol)
   Genes: NC_019729_1_2628151_2626955

10. 2-(Nomega-L-arginino)succinate arginine-lyase (fumarate-forming), EC 4.3.2.1
   L-Argininosuccinate <=> Fumarate + L-Arginine  (cytosol)
   Genes: NC_019729_1_3469959_3471329

11. rxn07456, EC 6.3.5.5, 2.7.2.9
   NH3 + 2 ATP + H2CO3 => Phosphate + 2 H+ + 2 ADP + Carbamoylphosphate  (cytosol)
   Genes: NC_019729_1_1273308_1276613 and NC_019729_1_3438880_3437783

Genes: NC_019729_1_2784477_2785703, NC_019729_1_1273308_1276613, NC_019729_1_3438880_3437783, NC_019729_1_3469959_3471329, NC_019729_1_2628151_2626955, NC_019729_1_205906_205049, NC_019729_1_5668965_5667934